One subsystem of AGORA2 Brevibacillus brevis NBRC 100599, a genome-scale metabolic model of Brevibacillus brevis NBRC 100599, version 2.01: 16 reactions and 16 genes.

- 5-amino-1-(5-phospho-D-ribosyl)imidazole + H2O => 4-Amino-5-hydroxymethyl-2-methylpyrimidine + glycolaldehyde + 0.5 O2 + phosphate in the cytosol. 4-amino-5-hydroxymethyl-2-methylpyrimidine synthetase, encoded by g.1051.peg.2969. MetaNetX MNXR80464.
- 4-Amino-5-hydroxymethyl-2-methylpyrimidine + ATP => 4-Amino-2-methyl-5-phosphomethylpyrimidine + ADP + H+ in the cytosol. hydroxymethylpyrimidine kinase (ATP) (EC 2.7.1.49), encoded by 358681.3.peg.2110. MetaNetX MNXR2985.
- 4-Amino-2-methyl-5-phosphomethylpyrimidine + ATP => 2-Methyl-4-amino-5-hydroxymethylpyrimidine diphosphate + ADP in the cytosol. phosphomethylpyrimidine kinase (EC 2.7.4.7), encoded by 358681.3.2110_18.peg. MetaNetX MNXR69768.
- 2-Methyl-4-amino-5-hydroxymethylpyrimidine diphosphate + 4-Methyl-5-(2-phosphoethyl)-thiazole + H+ => Diphosphate + Thiamin monophosphate in the cytosol. thiamine-phosphate diphosphorylase (EC 2.5.1.3), encoded by 358681.3.peg.3198. MetaNetX MNXR55960.
- ATP + Thiamin monophosphate => ADP + Thiamine diphosphate in the cytosol. thiamine-phosphate kinase (EC 2.7.4.16), encoded by g.1051.peg.4636.
- 2-Methyl-4-amino-5-hydroxymethylpyrimidine diphosphate + 4-Methyl-5-[2-(phosphonooxy)ethyl]-1,3-thiazole-2-carboxylate + 2 H+ <=> CO2 + Diphosphate + Thiamin monophosphate in the cytosol. Thiamine-phosphate diphosphorylase, encoded by 358681.3.3198_5.peg.
- 5-amino-1-(5-phospho-D-ribosyl)imidazole + H2O + NAD+ => 4-Amino-2-methyl-5-phosphomethylpyrimidine + 2 Formate + 3 H+ + NADH in the cytosol. 4-amino-2-methyl-5-phosphomethylpyrimidine synthetase, encoded by 358681.3.peg.3610. MetaNetX MNXR68362.
- 5-amino-1-(5-phospho-D-ribosyl)imidazole + S-Adenosyl-L-methionine => 4-Amino-2-methyl-5-phosphomethylpyrimidine + carbon monoxide + 5-Deoxyadenosine + Formate + 2 H+ + L-methionine in the cytosol. 4-amino-2-methyl-5-phosphomethylpyrimidine synthetase, encoded by 358681.3.3610_16.peg.
- Glycine + O2 => Hydrogen peroxide + Iminoglycine in the cytosol. Glycine oxidase (EC 1.4.3.19), encoded by 358681.3.888.peg. MetaNetX MNXR94114.
- 1-deoxy-D-xylulose 5-phosphate + Iminoglycine + Thiocarboxy-[ThiS protein] <=> 2-[(2R,5Z)-2-Carboxy-4-methylthiazol-5(2H)-ylidene]ethyl phosphate + 2 H2O + H+ + [ThiS protein] in the cytosol. Thiazole synthase, encoded by 358681.3.3083.peg.
- Glycine + H2O + O2 => glyoxylate + Hydrogen peroxide + Ammonium in the cytosol. GLYO1, encoded by g.1051.peg.5420.
- Adenylyl-[ThiS protein] + S-sulfanylcysteine-[IscS protein] + NADPH <=> AMP + HS-[IscS protein] + NADP+ + Thiocarboxy-[ThiS protein] in the cytosol. tRNA uracil 4-sulfurtransferase, encoded by 358681.3.4079_15.peg.
- ATP + L-cysteine + 1-deoxy-D-xylulose 5-phosphate + L-tyrosine => 4-Hydroxy-benzyl alcohol + 4-Methyl-5-(2-phosphoethyl)-thiazole + L-alanine + AMP + CO2 + H2O + H+ + Diphosphate in the cytosol. thiazole phosphate synthesis, encoded by 358681.3.peg.3083. MetaNetX MNXR69971.
- ATP + Thiamin => AMP + H+ + Thiamine diphosphate in the cytosol. Thiamin Pyrophosphokinase (Ec 2.7.6.2), encoded by g.1051.peg.4923. KEGG R00619; MetaNetX MNXR104886.
- H2O + Thiamin => 4-Amino-5-hydroxymethyl-2-methylpyrimidine + 4-Methyl-5-(2-hydroxyethyl)-thiazole + H+ in the cytosol. thiaminase (EC 3.5.99.2), encoded by g.1051.peg.3284. MetaNetX MNXR5106.
- 4-Methyl-5-(2-hydroxyethyl)-thiazole + ATP => 4-Methyl-5-(2-phosphoethyl)-thiazole + ADP + H+ in the cytosol. hydroxyethylthiazole kinase (EC 2.7.1.50), encoded by g.1051.peg.3850. MetaNetX MNXR2946.

Genes: g.1051.peg.2969, 358681.3.peg.3610, 358681.3.3610_16.peg, 358681.3.3083.peg, 358681.3.888.peg, g.1051.peg.5420, g.1051.peg.3850, 358681.3.peg.2110, 358681.3.2110_18.peg, 358681.3.4079_15.peg, 358681.3.peg.3083, g.1051.peg.4923, g.1051.peg.3284, g.1051.peg.4636, 358681.3.peg.3198, 358681.3.3198_5.peg

Subsystem: Thiamine metabolism